S1SBMLmodel (MolecularBioinformatics/NAD-GSMM): genome-scale metabolic model of Homo sapiens
File control_objfrac_1.00.xml in the GitHub repository MolecularBioinformatics/NAD-GSMM.

The model has 472 reactions, 371 metabolites and 381 genes. Metabolites by compartment: unknownCompartment1 196, unknownCompartment2 175.

Subsystems (reactions, genes):
- FA synthesis - cytosolic: 32, 3
- Mitochondrial transporters - characterised: 30, 16
- Mitochondrial transporters - uncharacterised: 24, 0
- FA metabolism: 23, 9
- Boundary Conditions - Misc: 19, 0
- Boundary Conditions - Biomarkers: 17, 0
- Cardiolipin synthesis: 11, 9
- Mitochondrial transport - diffusion / artificial: 11, 0
- Boundary conditions - nonessential amino acids: 11, 0
- TCA cycle: 10, 17
- Boundary conditions - core: 10, 0
- Glycolysis/gluconeogenesis: 9, 13
- Boundary conditions - essential amino acids: 9, 0
- Pentose phosphate pathway: 8, 7
- TCA cycle periphery: 8, 9
- Tryptophan Metabolism: 8, 6
- Haem Synthesis: 8, 6
- Fatty acid elongation in mitochondria: 7, 2
- Cysteine degradation II: 7, 4
- Lysine degradation (L-pipecolate pathway): 7, 3
- Folate cytosolic: 7, 5
- Folate mitochondrial: 7, 5
- Carnitine shuttle: 6, 12
- Isoleucine degradation: 6, 9
- Valine degradation: 6, 10
- Arginine degradation: 6, 8
- Tyrosine degradation: 6, 6
- Alcohol metabolism: 6, 9
- Cytosolic misc: 5, 14
- Malate aspartate shuttle: 5, 6
- Leucine degradation: 5, 9
- Propanoate metabolism: 5, 6
- Lysine degradation (saccharopine pathway): 5, 3
- Serine and glycine biosynthesis: 5, 5
- Glycine degradation: 5, 5
- ROS defense: 5, 5
- Boundary conditions - alternative fuels: 5, 0
- Methionine degradation: 4, 6
- Proline synthesis: 4, 2
- Ornithine degradation (cytosolic): 4, 4
- Histidine degradation: 4, 4
- Urea Cycle: 4, 4
- Glycolysis: 3, 6
- Gluconeogenesis: 3, 4
- GABA shunt: 3, 3
- Glycine cleavage system (GCS): 3, 3
- Beta-alanine degradation: 3, 2
- Purine Nucleotide Cycle: 3, 4
- Haem Degradation: 3, 4
- Mitochondrial transport - lipids: 3, 13
- Boundary Conditions - Lipids: 3, 0
- Reductive carboxylation: 2, 2
- Glycerol phosphate shuttle: 2, 3
- Ketone bodies - degradation: 2, 2
- Propanoate synthesis: 2, 2
- Threonine degradation: 2, 2
- Threonine and Methionine degradation: 2, 5
- Methionine and Serine degradation: 2, 2
- Cysteine degradation I: 2, 2
- Tryptophan / Lysine Metabolism: 2, 4
- Glutamate degradation/synthesis: 2, 2
- Glutamate degradation/synthesis - cytosolic: 2, 1
- Citrulline biosynthesis: 2, 2
- NOS Signalling: 2, 1
- Glutathione degradation: 2, 3
- Glutathione synthesis: 2, 2
- Phenylalanine degradation: 2, 2
- Creatine ATP buffer: 2, 3
- Objective Function - ATP: 1, 0
- Objective Function - Heme: 1, 0
- Objective Function - Lipid synthesis: 1, 0
- Objective Function - Protein Synthesis: 1, 0
- Electron transport chain CI: 1, 45
- Electron transport chain CII: 1, 3
- Electron transport chain CIII: 1, 11
- Electron transport chain CIV: 1, 19
- Electron transport chain CV: 1, 18
- FA and ketone body metabolism / Ketogenesis: 1, 1
- Butanoate metabolism: 1, 2
- Ketogenesis: 1, 1
- Ketogenesis / Leucine degradation: 1, 1
- Cysteine degradation III: 1, 1
- Proline degradation: 1, 1
- Proline degradation/synthesis: 1, 1
- Proline / ornithine degradation: 1, 1
- Ornithine degradation: 1, 1
- GABA shunt - transport: 1, 0
- Glutamine synthesis: 1, 1
- Glutamine degradation: 1, 2
- Glutamine degradation - cytosolic: 1, 2
- Serine degradation: 1, 3
- Asparagine synthesis: 1, 1
- Asparagine degradation: 1, 1
- Beta-alanine synthesis: 1, 1
- Acetate production: 1, 1